One subsystem of recon2 (ImNotaGit/MTA), a genome-scale metabolic model of Homo sapiens: 869 reactions and 150 genes (part 3 of 6).

287. fatty acid beta oxidation(C22:6-->C20:5)m
   H2O + CoA + NAD+ + 2,7,10,13,16,19-docosahexenoylcoa => H+ + NADH + Acetyl-CoA + 5,8,11,14,17-eicosapentenoylcoa  (mitochondrion)
   Genes: ACADVL and HADHA and HADHB
   Evidence: PMID 20195903, 20490924
   Note: one cycle of beta oxidation

288. fatty acid beta oxidation(C20:5-->C18:5)m
   H2O + CoA + NAD+ + FAD + 5,8,11,14,17-eicosapentenoylcoa => H+ + NADH + Acetyl-CoA + FADH2 + 3,6,9,12,15-octadecapentenoylcoa  (mitochondrion)
   Genes: ACADVL and HADHA and HADHB
   Evidence: PMID 20195903, 20490924
   Note: one cycle of beta oxidation

289. isomerization(C18:5)m
   3,6,9,12,15-octadecapentenoylcoa => 2,6,9,12,15-octadecapentenoylcoa  (mitochondrion)
   Genes: ECI1
   Note: cis-delta3->trans-delta2 isomerase

290. fatty acid beta oxidation(C18:5-->C16:4)m
   H2O + CoA + NAD+ + 2,6,9,12,15-octadecapentenoylcoa => H+ + NADH + Acetyl-CoA + 4,7,10,13-hexadecatetraenoylcoa  (mitochondrion)
   Genes: ACADVL and HADHA and HADHB
   Evidence: PMID 20195903, 20490924

291. carnitine O-palmitoyltransferase, EC 2.3.1.21
   L-Carnitine + clupanodonyl CoA => CoA + clupanodonyl carnitine  (cytosol)
   Genes: (CPT1B) or (CPT1B) or (CPT1B) or (CPT1C) or (CPT1A) or (CPT1B)

292. transport into the mitochondria (carnitine)
   clupanodonyl carnitine [cytosol] => clupanodonyl carnitine [mitochondrion]
   Genes: SLC25A20

293. carnitine transferase
   CoA + clupanodonyl carnitine => L-Carnitine + clupanodonyl CoA  (mitochondrion)
   Genes: CPT2

294. carnitine O-acetyltransferase, EC 2.3.1.7
   Acetyl-CoA + L-Carnitine <=> CoA + O-acetylcarnitine  (cytosol)
   Evidence: PMID 11257506, 7829107

295. carnitine O-palmitoyltransferase, EC 2.3.1.21
   L-Carnitine + docosa-4,7,10,13,16-pentaenoyl coenzyme A => CoA + docosa-4,7,10,13,16-pentaenoyl carnitine  (cytosol)
   Genes: (CPT1B) or (CPT1B) or (CPT1B) or (CPT1C) or (CPT1A) or (CPT1B)

296. transport into the mitochondria (carnitine)
   docosa-4,7,10,13,16-pentaenoyl carnitine [cytosol] => docosa-4,7,10,13,16-pentaenoyl carnitine [mitochondrion]
   Genes: SLC25A20

297. carnitine transferase
   CoA + docosa-4,7,10,13,16-pentaenoyl carnitine => L-Carnitine + docosa-4,7,10,13,16-pentaenoyl coenzyme A  (mitochondrion)
   Genes: CPT2

298. Beta oxidation of fatty acid, EC 4.2.1.74
   2 H2O + 2 CoA + 2 NAD+ + docosa-4,7,10,13,16-pentaenoyl coenzyme A => 2 H+ + 2 NADH + 2 Acetyl-CoA + gamma-linolenoyl-CoA(4-)  (mitochondrion)
   Genes: (ACADM) or (ACADS)
   Note: _2 rounds of beta-ox, plus a loss of 2 degrees of desatuartion, so no fad is oxidized peroxisomal (very long chain FA) c22:5,n-6 -> c18:3, n-6 - final '6' in abbreviation indicates omega6 FA 4 step FAO lumped for 2 rounds  also includes EC 1.1.1.35, 1.1.1.211, 1.3.3.6, 4.2.1.17, 4.2.1.74 NJ

299. Beta oxidation of fatty acid, EC 4.2.1.74
   2 O2 + 5 H2O + 5 CoA + 5 NAD+ + gamma-linolenoyl-CoA(4-) => 5 H+ + 5 NADH + 5 Acetyl-CoA + 2 Hydrogen peroxide + Octanoyl-CoA (n-C8:0CoA)  (mitochondrion)
   Genes: (ACADM) or (ACADS)
   Note: _5 rounds of beta ox, 3 degrees loss of saturation -> only 2 fad oxidized to fadh2 - in peroxisome, no fad, 1ste set of beta-ox is by acyl-coa oxidase (passes electrons directly to o2 -> h2o2) peroxisomal (very long chain FA) c18:3,n-6 -> c8:0, 4 step FAO lumped for 2 rounds  also includes EC 1.1.1.35, 1.1.1.211, 1.3.3.6, 4.2.1.17, 4.2.1.74 NJ

300. fatty acid beta oxidation(C18:3-->C16:3)gm
   H2O + CoA + NAD+ + FAD + gamma-linolenoyl-CoA(4-) => H+ + NADH + Acetyl-CoA + FADH2 + 4,7,10-hexadecatrienoylcoa  (mitochondrion)
   Genes: ACADVL and HADHA and HADHB
   Evidence: PMID 20195903, 20490924

301. fatty acid beta oxidation(C16:3-->C16:4)gm
   FAD + 4,7,10-hexadecatrienoylcoa => FADH2 + 2,4,7,10-hexadecatetraenoylcoa  (mitochondrion)
   Genes: ACADVL

302. fatty acid beta oxidation(C16:4-->C16:3)gm
   H+ + NADPH + 2,4,7,10-hexadecatetraenoylcoa => NADP+ + 3,7,10-hexadecatrienoylcoa  (mitochondrion)
   Genes: DECR1
   Evidence: PMID 7818482

303. isomerization(C16:3)gm
   3,7,10-hexadecatrienoylcoa => 2,7,10-hexadecatrienoylcoa  (mitochondrion)
   Genes: ECI1

304. fatty acid beta oxidation(C16:3-->C14:2)gm
   H2O + CoA + NAD+ + 2,7,10-hexadecatrienoylcoa => H+ + NADH + Acetyl-CoA + 5,8-tetradecadienoylcoa  (mitochondrion)
   Genes: HADHA and HADHB
   Evidence: PMID 20195903, 20490924

305. fatty acid beta oxidation(C14:2-->C12:2)m
   H2O + CoA + NAD+ + FAD + 5,8-tetradecadienoylcoa => H+ + NADH + Acetyl-CoA + FADH2 + 3,6-dodecadienoylcoa  (mitochondrion)
   Genes: ACADVL and HADHA and HADHB
   Evidence: PMID 20195903, 20490924

306. isomerization(C12:2)m
   3,6-dodecadienoylcoa => 2,6-dodecadienoylcoa  (mitochondrion)
   Genes: ECI1
   Note: delta3-cis/trans-->delta2-trans-enoyl coA isomerase enzyme catalyzes this reaction in mitochondria.

307. fatty acid beta oxidation(C12:2-->C10:1)m
   H2O + CoA + NAD+ + 2,6-dodecadienoylcoa => H+ + NADH + Acetyl-CoA + 4-decenoylcoa  (mitochondrion)
   Genes: ECHS1 and HADH and ACAA2
   Evidence: PMID 20195903, 20490924
   Note: one cycle of beta oxidation occurs in mitochondria

308. fatty acid beta oxidation(C10:1-->C10:2)m
   FAD + 4-decenoylcoa => FADH2 + 2,4-decadienoylcoa  (mitochondrion)
   Genes: ACADM
   Evidence: PMID 15337167
   Note: acyl coA dehydrogenase enzyme catalyzes this reaction in  mitochondria.first step of beta oxidation

309. reduction(C10:2-->C10:1)m
   H+ + NADPH + 2,4-decadienoylcoa => NADP+ + 3-decenoylcoa  (mitochondrion)
   Genes: DECR1
   Evidence: PMID 7818482
   Note: 2,4-dienoyl coA reductase catalyzes this reaction in mitochondria.

310. Beta oxidation of long chain fatty acid, EC 4.2.1.74
   O2 + H2O + CoA + NAD+ + docosa-4,7,10,13,16-pentaenoyl coenzyme A => H+ + NADH + Acetyl-CoA + Hydrogen peroxide + timnodonyl coenzyme A  (mitochondrion)
   Genes: (ACADS) or (ACADM)
   Note: _1 round beta ox - c22:5,n-3 -> c20:5, n-3 - final '3' in abbreviation indicates omega3 FA 4 step FAO lumped for 2 rounds  also includes EC 1.1.1.35, 1.1.1.211, 1.3.3.6, 4.2.1.17, 4.2.1.74 NJ

311. fatty acid beta oxidation(C22:5-->C22:6)m
   FAD + docosa-4,7,10,13,16-pentaenoyl coenzyme A => FADH2 + 2,4,7,10,13,16-docosahexenoylcoa  (mitochondrion)
   Genes: ACADVL
   Note: acyl coA dehydrogenase

312. fatty acid beta oxidation(C22:6-->C22:5)m
   H+ + NADPH + 2,4,7,10,13,16-docosahexenoylcoa => NADP+ + 3,7,10,13,16-docosapentenoylcoa  (mitochondrion)
   Genes: DECR1
   Evidence: PMID 7818482
   Note: 2,4-dienoyl coA reductase

313. isomerization(C22:5)m
   3,7,10,13,16-docosapentenoylcoa => 2,7,10,13,16-docosapentenoylcoa  (mitochondrion)
   Genes: ECI1
   Note: cis-delta3->trans-delta2 isomerase

314. fatty acid beta oxidation(C22:5-->C20:4)m
   H2O + CoA + NAD+ + 2,7,10,13,16-docosapentenoylcoa => H+ + NADH + Acetyl-CoA + 5,8,11,14-eicosatetraenoylcoa  (mitochondrion)
   Genes: HADHA and HADHB
   Evidence: PMID 20195903, 20490924

315. fatty acid beta oxidation(C20:4-->C18:4)m
   H2O + CoA + NAD+ + FAD + 5,8,11,14-eicosatetraenoylcoa => H+ + NADH + Acetyl-CoA + FADH2 + 3,6,9,12-octadecatetraenoylcoa  (mitochondrion)
   Genes: ACADVL and HADHA and HADHB
   Evidence: PMID 20195903, 20490924

316. isomerization of (C18:4)m
   3,6,9,12-octadecatetraenoylcoa => 2,6,9,12-octadecatetraenoylcoa  (mitochondrion)
   Genes: ECI1
   Note: cis-delta3->trans-delta2 isomerase

317. fatty acid beta oxidation (C18:4-->C16:3)m
   H2O + CoA + NAD+ + 2,6,9,12-octadecatetraenoylcoa => H+ + NADH + Acetyl-CoA + 4,7,10-hexadecatrienoylcoa  (mitochondrion)
   Genes: HADHA and HADHB
   Evidence: PMID 20195903, 20490924
   Note: beta oxidation

318. carnitine O-palmitoyltransferase, EC 2.3.1.21
   L-Carnitine + dihomo-gamma-linolenyl coenzyme A => CoA + dihomo-gamma-linolenyl carnitine  (cytosol)
   Genes: (CPT1B) or (CPT1B) or (CPT1B) or (CPT1C) or (CPT1A) or (CPT1B)

319. transport into the mitochondria (carnitine)
   dihomo-gamma-linolenyl carnitine [cytosol] => dihomo-gamma-linolenyl carnitine [mitochondrion]
   Genes: SLC25A20

320. carnitine transferase
   CoA + dihomo-gamma-linolenyl carnitine => L-Carnitine + dihomo-gamma-linolenyl coenzyme A  (mitochondrion)
   Genes: CPT2

321. Beta oxidation of fatty acid, EC 4.2.1.74
   H2O + CoA + NAD+ + FAD + dihomo-gamma-linolenyl coenzyme A => H+ + NADH + Acetyl-CoA + FADH2 + gamma-linolenoyl-CoA(4-)  (mitochondrion)
   Genes: (ACADS) or (ACADM)
   Note: c20:3 -> c18:3 4 step FAO lumped also includes EC 1.1.1.35, 1.1.1.211, 1.3.3.6, 4.2.1.17, 4.2.1.74 NJ

322. carnitine fatty-acyl transferase, EC 2.3.1.21
   L-Carnitine + 2,6 dimethylheptanoyl-CoA <=> CoA + 2,6 dimethylheptanoyl carnitine  (cytosol)
   Evidence: PMID 9819701
   Note: made reversible since Keq ~ 0.6. dmhptcoa is  a special case because its biochemical fate has not be elucidated. NJ

323. 2,6 dimethylheptanoyl crn transport
   2,6 dimethylheptanoyl carnitine [cytosol] <=> 2,6 dimethylheptanoyl carnitine [mitochondrion]
   Note: dmhptcoa is 'special' because its biochemical fat isn't known NJ

324. DMNONCOACRNCPT1
   L-Carnitine + 4,8 dimethylnonanoyl-CoA <=> CoA + 4,8-dimethylnonanoyl carnitine  (cytosol)
   Evidence: PMID 9299016, 9819701

325. 4,8 dimethylnonanoyl carnitine transport (mitochondria)
   4,8-dimethylnonanoyl carnitine [cytosol] <=> 4,8-dimethylnonanoyl carnitine [mitochondrion]
   Evidence: PMID 9299016, 9819701

326. carnitine O-palmitoyltransferase, EC 2.3.1.21
   L-Carnitine + eicosatetranoyl coenzyme A => CoA + Eicosatetranoyl carnitine  (cytosol)
   Genes: (CPT1B) or (CPT1B) or (CPT1B) or (CPT1C) or (CPT1A) or (CPT1B)

327. transport into the mitochondria (carnitine)
   Eicosatetranoyl carnitine [cytosol] => Eicosatetranoyl carnitine [mitochondrion]
   Genes: SLC25A20

328. carnitine transferase
   CoA + Eicosatetranoyl carnitine => L-Carnitine + eicosatetranoyl coenzyme A  (mitochondrion)
   Genes: CPT2

329. Beta oxidation  fatty acid, EC 4.2.1.74
   H2O + CoA + NAD+ + FAD + eicosatetranoyl coenzyme A => H+ + NADH + Acetyl-CoA + FADH2 + stearidonyl coenzyme A  (mitochondrion)
   Genes: (ACADS) or (ACADM)
   Note: _1 rounds of beta ox c20:4 -> c18:4 4 step FAO lumped for 2 rounds  also includes EC 1.1.1.35, 1.1.1.211, 1.3.3.6, 4.2.1.17, 4.2.1.74 NJ

330. carnitine O-palmitoyltransferase, EC 2.3.1.21
   L-Carnitine + trans-Octadec-2-enoyl-CoA => CoA + Elaidic carnitine  (cytosol)
   Genes: (CPT1B) or (CPT1B) or (CPT1B) or (CPT1C) or (CPT1A) or (CPT1B)

331. transport into the mitochondria (carnitine)
   Elaidic carnitine [cytosol] => Elaidic carnitine [mitochondrion]
   Genes: SLC25A20

332. carnitine transferase
   CoA + Elaidic carnitine => L-Carnitine + trans-Octadec-2-enoyl-CoA  (mitochondrion)
   Genes: CPT2

333. Beta oxidation  fatty acid, EC 4.2.1.74
   5 H2O + 5 CoA + 5 NAD+ + 4 FAD + trans-Octadec-2-enoyl-CoA => 5 H+ + 5 NADH + 5 Acetyl-CoA + 4 FADH2 + Octanoyl-CoA (n-C8:0CoA)  (mitochondrion)
   Genes: (ACADS) or (ACADM)
   Note: _5 rounds of beta ox, 1 loss of degree of unsat -> 4 fad oxidized c18:1 -> c8:0 4 step FAO lumped for 2 rounds  also includes EC 1.1.1.35, 1.1.1.211, 1.3.3.6, 4.2.1.17, 4.2.1.74 NJ

334. carnitine O-palmitoyltransferase, EC 2.3.1.21
   L-Carnitine + Hexacosanoyl-CoA (n-C26:0CoA) => CoA + hexacosanoyl carnitine  (cytosol)
   Genes: (CPT1B) or (CPT1B) or (CPT1B) or (CPT1C) or (CPT1A) or (CPT1B)

335. transport into the mitochondria (carnitine)
   hexacosanoyl carnitine [cytosol] => hexacosanoyl carnitine [mitochondrion]
   Genes: SLC25A20

336. carnitine transferase
   CoA + hexacosanoyl carnitine => L-Carnitine + Hexacosanoyl-CoA (n-C26:0CoA)  (mitochondrion)
   Genes: CPT2

337. carnitine fatty-acyl transferase, EC 2.3.1.21
   L-Carnitine + heptadecanoyl coa => CoA + heptadecanoyl carnitine  (cytosol)
   Genes: (CPT1B) or (CPT1B) or (CPT1A) or (CPT1C) or (CPT1B)
   Evidence: PMID 1988962

338. heptadecanoate transport into the mitochondria
   heptadecanoyl carnitine [cytosol] => heptadecanoyl carnitine [mitochondrion]
   Genes: SLC25A20
   Evidence: PMID 14598172

339. heptadecanoate transport into the mitochondria
   CoA + heptadecanoyl carnitine => L-Carnitine + heptadecanoyl coa  (mitochondrion)
   Genes: CPT2
   Evidence: PMID 11274214, 1528846, 1988962

340. Beta oxidation of long chain fatty acid (odd chain), EC 1.3.99.3
   7 H2O + 7 CoA + 7 NAD+ + 7 FAD + heptadecanoyl coa => 7 H+ + 7 NADH + 7 Acetyl-CoA + Propanoyl-CoA + 7 FADH2  (mitochondrion)
   Genes: ACADM
   Evidence: PMID 2565344
   Note: by extension from even chain lumped FAO - should double-check stoich in future NJ

341. RE3190, EC 2.3.1.16
   CoA + 3-oxo-(2S)-methylisocapryloyl-CoA <=> Propanoyl-CoA + 4-methyl-pentanoyl-CoA  (mitochondrion)
   Genes: (ACAA2) or (HADHB) or (HADHA)
   Evidence: PMID 10407780, 9469587, 9819701

342. RE3186, EC 1.3.99.3
   FAD + 4-methyl-pentanoyl-CoA <=> FADH2 + 4-methyl-trans-2-pentenoyl-CoA  (mitochondrion)
   Genes: (ACADM) or (ACADL) or (ACADSB)
   Evidence: PMID 10407780, 9469587, 9819701

343. RE3194, EC 4.2.1.17
   H2O + 4-methyl-trans-2-pentenoyl-CoA <=> 3(S)-hydroxy-4-methyl-pentanoyl-CoA  (mitochondrion)
   Genes: (ECHS1) or (HADHA) or (EHHADH) or (HADHB)
   Evidence: PMID 10407780, 9469587, 9819701

344. RE3179, EC 1.1.1.35
   NAD+ + 3(S)-hydroxy-4-methyl-pentanoyl-CoA <=> H+ + NADH + 3-oxo-4-methyl-pentanoyl-CoA  (mitochondrion)
   Genes: (HADHA) or (HSD17B4) or (EHHADH) or (HADH) or (HSD17B10) or (HADHB)
   Evidence: PMID 10407780, 9469587, 9819701

345. fatty acid beta oxidation(C17-->C15)m
   H2O + CoA + NAD+ + FAD + heptadecanoyl coa => H+ + NADH + Acetyl-CoA + FADH2 + pentadecanoyl Coenzyme A  (mitochondrion)
   Genes: ACADVL and HADHA and HADHB
   Note: mitochondrial beta oxidation of odd chain fatty acids.after this it follows reaction no.80 untill the production of propanoyl coA,which after conversion to succinyl coA,enters TCA.

346. Beta oxidation of long chain fatty acid (odd chain), EC 1.3.99.3
   6 H2O + 6 CoA + 6 NAD+ + 6 FAD + pentadecanoyl Coenzyme A => 6 H+ + 6 NADH + 6 Acetyl-CoA + Propanoyl-CoA + 6 FADH2  (mitochondrion)
   Genes: (ACADS) or (ACADM)
   Evidence: PMID 2565344
   Note: by extension from even chain lumped FAO - should double-check stoich in future NJ

347. fatty acid beta oxidation(C15-->C13)m
   H2O + CoA + NAD+ + FAD + pentadecanoyl Coenzyme A => H+ + NADH + Acetyl-CoA + FADH2 + tridecanoylcoa  (mitochondrion)
   Genes: ACADVL and HADHA and HADHB
   Note: mitochondrial beta oxidation of odd chain fatty acids.

348. fatty acid beta oxidation(C13-->C11)m
   H2O + CoA + NAD+ + FAD + tridecanoylcoa => H+ + NADH + Acetyl-CoA + FADH2 + undecanoylcoa  (mitochondrion)
   Genes: ACADVL and HADHA and HADHB
   Note: mitochondrial beta oxidation of odd chain fatty acids.

349. fatty acid beta oxidation(C11-->C9)m
   H2O + CoA + NAD+ + FAD + undecanoylcoa => H+ + NADH + Acetyl-CoA + FADH2 + nonanoylcoa  (mitochondrion)
   Genes: ACADM and ECHS1 and HADH and ACAA2
   Note: mitochondrial beta oxidation of odd chain fatty acids.

350. fatty acid beta oxidation(C9-->C7)m
   H2O + CoA + NAD+ + FAD + nonanoylcoa => H+ + NADH + Acetyl-CoA + FADH2 + heptanoylcoa  (mitochondrion)
   Genes: ACADM and ECHS1 and HADH and ACAA2
   Note: mitochondrial beta oxidation of odd chain fatty acids.

351. fatty acid beta oxidation(C7-->C5)m
   H2O + CoA + NAD+ + FAD + heptanoylcoa => H+ + NADH + Acetyl-CoA + FADH2 + pentanoylcoa  (mitochondrion)
   Genes: ACADM and ECHS1 and HADH and ACAA2
   Note: mitochondrial beta oxidation of odd chain fatty acids.

352. fatty acid beta oxidation(C5-->C3)m
   H2O + CoA + NAD+ + FAD + pentanoylcoa => H+ + NADH + Acetyl-CoA + Propanoyl-CoA + FADH2  (mitochondrion)
   Genes: ACADS and ECHS1 and HADH and ACAA2
   Note: mitochondrial beta oxidation of odd chain fatty acids.

353. carnitine O-palmitoyltransferase, EC 2.3.1.21
   L-Carnitine + lignocericyl coenzyme A => CoA + lignoceryl carnitine  (cytosol)
   Genes: (CPT1B) or (CPT1B) or (CPT1B) or (CPT1C) or (CPT1A) or (CPT1B)

354. transport into the mitochondria (carnitine)
   lignoceryl carnitine [cytosol] => lignoceryl carnitine [mitochondrion]
   Genes: SLC25A20

355. transport into the mitochondria (carnitine)
   CoA + lignoceryl carnitine => L-Carnitine + lignocericyl coenzyme A  (mitochondrion)
   Genes: CPT2

356. carnitine O-palmitoyltransferase, EC 2.3.1.21
   L-Carnitine + linoelaidyl coenzyme A => CoA + Linoelaidyl carnitine  (cytosol)
   Genes: (CPT1B) or (CPT1B) or (CPT1B) or (CPT1C) or (CPT1A) or (CPT1B)

357. transport into the mitochondria (carnitine)
   Linoelaidyl carnitine [cytosol] => Linoelaidyl carnitine [mitochondrion]
   Genes: SLC25A20

358. carnitine transferase
   CoA + Linoelaidyl carnitine => L-Carnitine + linoelaidyl coenzyme A  (mitochondrion)
   Genes: CPT2

359. Beta oxidation of fatty acid, EC 4.2.1.74
   5 H2O + 5 CoA + 5 NAD+ + 3 FAD + linoelaidyl coenzyme A => 5 H+ + 5 NADH + 5 Acetyl-CoA + 3 FADH2 + Octanoyl-CoA (n-C8:0CoA)  (mitochondrion)
   Genes: (ACADM) or (ACADS)
   Note: c18:2, transe -> c8:0 - 5 rounds of beta ox, lose 2 degrees of unsat - only 3 fad oxidized 4 step FAO lumped also includes EC 1.1.1.35, 1.1.1.211, 1.3.3.6, 4.2.1.17, 4.2.1.74 NJ

360. fatty acid beta oxidation trans(C18:2-->C16:2)m
   H2O + CoA + NAD+ + FAD + linoelaidyl coenzyme A => H+ + NADH + Acetyl-CoA + FADH2 + trans7,10-hexadecadienoylcoa  (mitochondrion)
   Genes: ACADVL and HADHA and HADHB
   Evidence: PMID 20195903, 20490924
   Note: mitochondrial beta oxidation

361. fatty acid beta oxidation(C16:2-->C16:2OH)m
   H2O + FAD + trans7,10-hexadecadienoylcoa => FADH2 + 3-hydroxy trans7,10-hexadecadienoylcoa  (mitochondrion)
   Genes: ACADVL and HADHA
   Evidence: PMID 21281499

362. transport of 3-hydroxy trans7,10-hexadecadienoylcoa from mitochondria into cytosol
   3-hydroxy trans7,10-hexadecadienoylcoa [mitochondrion] <=> 3-hydroxy trans7,10-hexadecadienoylcoa [cytosol]
   Genes: DBI
   Evidence: PMID 20511713, 11859412, 16908521, 8001684
   Note: acyl coA binding protein is localized in cytosol, nucelus, golgi, E.R., mitochondrial inter memebrane space. In mitochondria its released when the integrity of the organelle is compromised. It has wide role in lipid metabolism, also acts as a coA transporter between different cellular compartments. can transport accumulated acyl coAs from cutosol into mitochondria for beta oxidation or into cytosol for either transport into other compartemnts or for elliciting signalling cascades.

363. production of 3-hydroxy hexadecadienoyl carnitine
   L-Carnitine + 3-hydroxy trans7,10-hexadecadienoylcoa <=> CoA + 3-hydroxy trans7,10-hexadecadienoyl carnitine  (cytosol)
   Genes: CPT1A or CPT1B or CPT1C
   Evidence: PMID 21281499

364. excretion of C16:2OH
   3-hydroxy trans7,10-hexadecadienoyl carnitine [cytosol] => 3-hydroxy trans7,10-hexadecadienoyl carnitine [extracellular space]
   Evidence: PMID 21281499

365. fatty acid beta oxidation trans(C16:2-->C14:2)m
   H2O + CoA + NAD+ + FAD + trans7,10-hexadecadienoylcoa => H+ + NADH + Acetyl-CoA + FADH2 + trans5,8tetradecadienoylcoa  (mitochondrion)
   Genes: ACADVL and HADHA and HADHB
   Evidence: PMID 20195903, 20490924
   Note: mitochondrial beta oxidation

366. fatty acid beta oxidation(C14:2-->C14:2OH)m
   H2O + FAD + trans5,8tetradecadienoylcoa => FADH2 + 3-hydroxy trans5,8tetradecadienoyl coa  (mitochondrion)
   Genes: ACADVL and HADHA
   Evidence: PMID 21281499

367. transport of 3-hydroxytetradeca dienoyl coa from mitochondria into cytosol
   3-hydroxy trans5,8tetradecadienoyl coa [mitochondrion] <=> 3-hydroxy trans5,8tetradecadienoyl coa [cytosol]
   Genes: DBI
   Evidence: PMID 20511713, 11859412, 16908521, 8001684
   Note: acyl coA binding protein is localized in cytosol, nucelus, golgi, E.R., mitochondrial inter memebrane space. In mitochondria its released when the integrity of the organelle is compromised. It has wide role in lipid metabolism, also acts as a coA transporter between different cellular compartments. can transport accumulated acyl coAs from cutosol into mitochondria for beta oxidation or into cytosol for either transport into other compartemnts or for elliciting signalling cascades.

368. production of 3-hydroxytetradeca dienoyl carnitine
   L-Carnitine + 3-hydroxy trans5,8tetradecadienoyl coa <=> CoA + 3-hydroxy trans5,8tetradecadienoyl carnitine  (cytosol)
   Genes: CPT1A or CPT1B or CPT1C
   Evidence: PMID 21281499

369. excretion of C14:2-OH
   3-hydroxy trans5,8tetradecadienoyl carnitine [cytosol] => 3-hydroxy trans5,8tetradecadienoyl carnitine [extracellular space]
   Evidence: PMID 21281499

370. fatty acid beta oxidation trans(C14:2-->C12:2)m
   H2O + CoA + NAD+ + FAD + trans5,8tetradecadienoylcoa => H+ + NADH + Acetyl-CoA + FADH2 + trans3,6dodecadienoylcoa  (mitochondrion)
   Genes: ACADVL and HADHA and HADHB
   Evidence: PMID 20195903, 20490924
   Note: mitochondrial beta oxidation

371. isomerization trans(C12:2)m
   trans3,6dodecadienoylcoa => trans2,6dodecadienoylcoa  (mitochondrion)
   Genes: ECI1
   Note: cis-delta3->trans-delta2 isomerase

372. fatty acid beta oxidation trans(C12:2-->C10:1)m
   H2O + CoA + NAD+ + trans2,6dodecadienoylcoa => H+ + NADH + Acetyl-CoA + trans4decenoylcoa  (mitochondrion)
   Genes: ECHS1 and HADH and ACAA2
   Evidence: PMID 20195903, 20490924
   Note: mitochondrial beta oxidation

373. fatty acid beta oxidation trans(C10:1-->C10:2)m
   FAD + trans4decenoylcoa => FADH2 + cis2trans4decadienoylcoa  (mitochondrion)
   Genes: ACADM
   Evidence: PMID 15337167
   Note: first cycle of mitochondrial beta oxidation.

374. fatty acid beta oxidation trans(C10:2-->C10:1)m
   H+ + NADPH + cis2trans4decadienoylcoa => NADP+ + 3-decenoylcoa  (mitochondrion)
   Genes: DECR1
   Evidence: PMID 7818482
   Note: 2,4-dienoyl coA reductase

375. carnitine O-palmitoyltransferase, EC 2.3.1.21
   L-Carnitine + linoleic coenzyme A => CoA + Linoleyl carnitine  (cytosol)
   Genes: (CPT1B) or (CPT1B) or (CPT1B) or (CPT1C) or (CPT1A) or (CPT1B)

376. transport into the mitochondria (carnitine)
   Linoleyl carnitine [cytosol] => Linoleyl carnitine [mitochondrion]
   Genes: SLC25A20

377. carnitine transferase
   CoA + Linoleyl carnitine => L-Carnitine + linoleic coenzyme A  (mitochondrion)
   Genes: CPT2

378. Beta oxidation of fatty acid, EC 4.2.1.74
   5 H2O + 5 CoA + 5 NAD+ + 3 FAD + linoleic coenzyme A => 5 H+ + 5 NADH + 5 Acetyl-CoA + 3 FADH2 + Octanoyl-CoA (n-C8:0CoA)  (mitochondrion)
   Genes: (ACADM) or (ACADS)
   Note: c18:2,n-6 -> c8:0 - 5 rounds of beta ox, lose 2 degrees of unsat - only 3 fad oxidized 4 step FAO lumped also includes EC 1.1.1.35, 1.1.1.211, 1.3.3.6, 4.2.1.17, 4.2.1.74 NJ

379. RE1514, EC 6.2.1.3
   CoA + ATP + linoleate <=> AMP + Diphosphate + linoleic coenzyme A  (mitochondrion)
   Genes: (ACSL4) or (ACSL3) or (ACSL1) or (ACSL5) or (ACSL6)
   Evidence: PMID 10479480, 10675551, 11707336, 9784915
   Note: IT - fixed proton

380. RE1516, EC 1.3.99.13
   FAD + linoleic coenzyme A <=> FADH2 + trans,cis,cis-2,9,12-octadecatrienoyl-CoA  (mitochondrion)
   Genes: (ACADL) or (ACOX1)
   Evidence: PMID 10407780, 11356167, 8973539

381. RE1523, EC 4.2.1.17
   H2O + trans,cis,cis-2,9,12-octadecatrienoyl-CoA <=> (3S)-3-hydroxylinoleoyl-CoA  (mitochondrion)
   Genes: (ECHS1) or (HADHA) or (EHHADH) or (HADHB)
   Evidence: PMID 10407780, 7923814, 9568246, 9920399

382. RE0512, EC 1.1.1.35
   NAD+ + (3S)-3-hydroxylinoleoyl-CoA => H+ + NADH + 3-oxolinoleoyl-CoA  (mitochondrion)
   Genes: (HADHA) or (HSD17B4) or (EHHADH) or (HADH) or (HSD17B10) or (HADHB)
   Evidence: PMID 7846063

383. fatty acid beta oxidation(C18:2-->C16:2)m
   H2O + CoA + NAD+ + FAD + linoleic coenzyme A => H+ + NADH + Acetyl-CoA + FADH2 + 7,10-hexadecadienoylcoa  (mitochondrion)
   Genes: ACADVL and HADHA and HADHB
   Note: "the dehydrogenase action can also be catalyzed by ACAD9 gene(Biochemical and Biophysical Research Communications,Volume 297, Issue 4, 4 October 2002, Pages 1033-1042)."

384. fatty acid beta oxidation(C16:2-->C14:2)m
   H2O + CoA + NAD+ + FAD + 7,10-hexadecadienoylcoa => H+ + NADH + Acetyl-CoA + FADH2 + 5,8-tetradecadienoylcoa  (mitochondrion)
   Genes: ACADVL and HADHA and HADHB
   Evidence: PMID 20195903, 20490924

385. fatty acid beta oxidation(C18:2-->C18:2OH)m
   H2O + FAD + linoleic coenzyme A => FADH2 + 3-hydroxyoctadecadienoylcoa  (mitochondrion)
   Genes: ACADVL and HADHA
   Evidence: PMID 9510849

386. transport of 3-hydroxyoctadecadienoyl coa from mitochondria into cytosol
   3-hydroxyoctadecadienoylcoa [mitochondrion] <=> 3-hydroxyoctadecadienoylcoa [cytosol]
   Genes: DBI
   Evidence: PMID 20511713, 11859412, 16908521, 8001684
   Note: acyl coA binding protein is localized in cytosol, nucelus, golgi, E.R., mitochondrial inter memebrane space. In mitochondria its released when the integrity of the organelle is compromised. It has wide role in lipid metabolism, also acts as a coA transporter between different cellular compartments. can transport accumulated acyl coAs from cutosol into mitochondria for beta oxidation or into cytosol for either transport into other compartemnts or for elliciting signalling cascades.

387. production of 3-hydroxyoctadecadienoylcarnitine
   L-Carnitine + 3-hydroxyoctadecadienoylcoa <=> CoA + 3-hydroxyoctadecadienoylcarnitine  (cytosol)
   Genes: CPT1A or CPT1B or CPT1C

388. transport of 3-hydroxyoctadecadienoyl carnitine into extra cellular space
   3-hydroxyoctadecadienoylcarnitine [cytosol] => 3-hydroxyoctadecadienoylcarnitine [extracellular space]
   Note: detected in FAO disorders

389. carnitine O-palmitoyltransferase, EC 2.3.1.21
   L-Carnitine + alpha-Linolenoyl-CoA => CoA + alpha-linolenyl carnitine  (cytosol)
   Genes: (CPT1B) or (CPT1B) or (CPT1B) or (CPT1C) or (CPT1A) or (CPT1B)

390. transport into the mitochondria (carnitine)
   alpha-linolenyl carnitine [cytosol] => alpha-linolenyl carnitine [mitochondrion]
   Genes: SLC25A20

391. carnitine transferase
   CoA + alpha-linolenyl carnitine => L-Carnitine + alpha-Linolenoyl-CoA  (mitochondrion)
   Genes: CPT2

392. Beta oxidation of fatty acid, EC 4.2.1.74
   5 H2O + 5 CoA + 5 NAD+ + 2 FAD + alpha-Linolenoyl-CoA => 5 H+ + 5 NADH + 5 Acetyl-CoA + 2 FADH2 + Octanoyl-CoA (n-C8:0CoA)  (mitochondrion)
   Genes: (ACADM) or (ACADS)
   Note: c18:3, n-3 -> c8:0 - 5 rounds of beta ox, lose 3 degrees of unsat - only 2 fad oxidized 4 step FAO lumped also includes EC 1.1.1.35, 1.1.1.211, 1.3.3.6, 4.2.1.17, 4.2.1.74 NJ

393. fatty acid beta oxidation(C18:3-->C16:3)m
   H2O + CoA + NAD+ + FAD + alpha-Linolenoyl-CoA => H+ + NADH + Acetyl-CoA + FADH2 + 7,10,13-hexadecatrienoylcoa  (mitochondrion)
   Genes: ACADVL and HADHA and HADHB
   Evidence: PMID 20195903, 20490924
   Note: mitochondrial beta oxidation

394. fatty acid beta oxidation(C16:3-->C14:3)m
   H2O + CoA + NAD+ + FAD + 7,10,13-hexadecatrienoylcoa => H+ + NADH + Acetyl-CoA + FADH2 + 5,8,11-tetradecatrienoylcoa  (mitochondrion)
   Genes: ACADVL and HADHA and HADHB
   Evidence: PMID 20195903, 20490924

395. carnitine O-palmitoyltransferase, EC 2.3.1.21
   L-Carnitine + gamma-linolenoyl-CoA(4-) => CoA + gamma-linolenyl carnitine  (cytosol)
   Genes: (CPT1B) or (CPT1B) or (CPT1B) or (CPT1C) or (CPT1A) or (CPT1B)

396. transport into the mitochondria (carnitine)
   gamma-linolenyl carnitine [cytosol] => gamma-linolenyl carnitine [mitochondrion]
   Genes: SLC25A20

397. carnitine transferase, EC 2.3.1.21
   CoA + gamma-linolenyl carnitine => L-Carnitine + gamma-linolenoyl-CoA(4-)  (mitochondrion)
   Genes: CPT2

398. carnitine O-palmitoyltransferase, EC 2.3.1.21
   L-Carnitine + nervonyl coenzyme A => CoA + Nervonyl carnitine  (cytosol)
   Genes: (CPT1B) or (CPT1B) or (CPT1B) or (CPT1C) or (CPT1A) or (CPT1B)

399. transport into the mitochondria (carnitine)
   Nervonyl carnitine [cytosol] => Nervonyl carnitine [mitochondrion]
   Genes: SLC25A20

400. carnitine transferase
   CoA + Nervonyl carnitine => L-Carnitine + nervonyl coenzyme A  (mitochondrion)
   Genes: CPT2

401. carnitine fatty-acyl transferase, EC 2.3.1.21
   L-Carnitine + pentadecanoyl Coenzyme A => CoA + pendtadenoyl carnitine  (cytosol)
   Genes: (CPT1B) or (CPT1B) or (CPT1B) or (CPT1A) or (CPT1C) or (CPT1B)
   Evidence: PMID 1988962

402. pentadecanoate transport into the mitochondria
   pendtadenoyl carnitine [cytosol] => pendtadenoyl carnitine [mitochondrion]
   Genes: SLC25A20
   Evidence: PMID 14598172

403. pentadecanoate transport into the mitochondria
   CoA + pendtadenoyl carnitine => L-Carnitine + pentadecanoyl Coenzyme A  (mitochondrion)
   Genes: CPT2
   Evidence: PMID 11274214, 1528846, 1988962

404. carnitine fatty-acyl transferase, EC 2.3.1.21
   L-Carnitine + R total 2 coenzyme A => CoA + R total 2 carnitine  (cytosol)
   Genes: (CPT1B) or (CPT1B) or (CPT1B) or (CPT1A) or (CPT1C) or (CPT1B)
   Evidence: PMID 1988962

405. R group transport into the mitochondria
   R total 2 carnitine [cytosol] => R total 2 carnitine [mitochondrion]
   Genes: SLC25A20
   Evidence: PMID 14598172

406. R group transport into the mitochondria
   CoA + R total 2 carnitine => L-Carnitine + R total 2 coenzyme A  (mitochondrion)
   Genes: CPT2
   Evidence: PMID 11274214, 1528846, 1988962

407. carnitine fatty-acyl transferase, EC 2.3.1.21
   L-Carnitine + R total 3 Coenzyme A => CoA + R total 3 carnitine  (cytosol)
   Genes: (CPT1B) or (CPT1B) or (CPT1B) or (CPT1A) or (CPT1C) or (CPT1B)
   Evidence: PMID 1988962

408. R group transport into the mitochondria
   R total 3 carnitine [cytosol] => R total 3 carnitine [mitochondrion]
   Genes: SLC25A20
   Evidence: PMID 14598172

409. R group transport into the mitochondria
   CoA + R total 3 carnitine => L-Carnitine + R total 3 Coenzyme A  (mitochondrion)
   Genes: CPT2
   Evidence: PMID 11274214, 1528846, 1988962

410. carnitine fatty-acyl transferase, EC 2.3.1.21
   L-Carnitine + R total Coenzyme A => CoA + R total carnitine  (cytosol)
   Genes: (CPT1B) or (CPT1B) or (CPT1B) or (CPT1A) or (CPT1C) or (CPT1B)
   Evidence: PMID 1988962

411. R group transport into the mitochondria
   R total carnitine [cytosol] => R total carnitine [mitochondrion]
   Genes: SLC25A20
   Evidence: PMID 14598172

412. R group transport into the mitochondria
   CoA + R total carnitine => L-Carnitine + R total Coenzyme A  (mitochondrion)
   Genes: CPT2
   Evidence: PMID 11274214, 1528846, 1988962

413. carnitine O-palmitoyltransferase, EC 2.3.1.21
   L-Carnitine + stearidonyl coenzyme A => CoA + stearidonyl carnitine  (cytosol)
   Genes: (CPT1B) or (CPT1B) or (CPT1B) or (CPT1C) or (CPT1A) or (CPT1B)

414. transport into the mitochondria (carnitine)
   stearidonyl carnitine [cytosol] => stearidonyl carnitine [mitochondrion]
   Genes: SLC25A20

415. carnitine transferase
   CoA + stearidonyl carnitine => L-Carnitine + stearidonyl coenzyme A  (mitochondrion)
   Genes: CPT2

416. carnitine O-palmitoyltransferase, EC 2.3.1.21
   L-Carnitine + tetracosapentaenoyl coenzyme A, n-3 => CoA + tetracosapentaenoyl carnitine  (cytosol)
   Genes: (CPT1B) or (CPT1B) or (CPT1B) or (CPT1C) or (CPT1A) or (CPT1B)

417. transport into the mitochondria (carnitine)
   tetracosapentaenoyl carnitine [cytosol] => tetracosapentaenoyl carnitine [mitochondrion]
   Genes: SLC25A20

418. carnitine transferase
   CoA + tetracosapentaenoyl carnitine => L-Carnitine + tetracosapentaenoyl coenzyme A, n-3  (mitochondrion)
   Genes: CPT2

419. carnitine O-palmitoyltransferase, EC 2.3.1.21
   L-Carnitine + tetracosapentaenoyl coenzyme A, n-6 => CoA + tetracosapentaenoyl carnitine  (cytosol)
   Genes: (CPT1B) or (CPT1B) or (CPT1B) or (CPT1C) or (CPT1A) or (CPT1B)

420. transport into the mitochondria (carnitine)
   tetracosapentaenoyl carnitine [cytosol] => tetracosapentaenoyl carnitine [mitochondrion]
   Genes: SLC25A20

421. carnitine transferase
   CoA + tetracosapentaenoyl carnitine => L-Carnitine + tetracosapentaenoyl coenzyme A, n-6  (mitochondrion)
   Genes: CPT2

422. carnitine O-palmitoyltransferase, EC 2.3.1.21
   L-Carnitine + tetracosatetraenoyl coenzyme A => CoA + Tetracosatetraenoyl carnitine  (cytosol)
   Genes: (CPT1B) or (CPT1B) or (CPT1B) or (CPT1C) or (CPT1A) or (CPT1B)

423. transport into the mitochondria (carnitine)
   Tetracosatetraenoyl carnitine [cytosol] => Tetracosatetraenoyl carnitine [mitochondrion]
   Genes: SLC25A20

424. carnitine transferase
   CoA + Tetracosatetraenoyl carnitine => L-Carnitine + tetracosatetraenoyl coenzyme A  (mitochondrion)
   Genes: CPT2

425. carnitine O-palmitoyltransferase, EC 2.3.1.21
   L-Carnitine + timnodonyl coenzyme A => CoA + Timnodonyl carnitine  (cytosol)
   Genes: (CPT1B) or (CPT1B) or (CPT1B) or (CPT1C) or (CPT1A) or (CPT1B)

426. transport into the mitochondria (carnitine)
   Timnodonyl carnitine [cytosol] => Timnodonyl carnitine [mitochondrion]
   Genes: SLC25A20

427. carnitine transferase
   CoA + Timnodonyl carnitine => L-Carnitine + timnodonyl coenzyme A  (mitochondrion)
   Genes: CPT2

428. carnitine O-palmitoyltransferase, EC 2.3.1.21
   L-Carnitine + Tetradecanoyl-CoA (n-C14:0CoA) => CoA + tetradecanoyl carnitine  (cytosol)
   Genes: (CPT1B) or (CPT1B) or (CPT1A) or (CPT1B) or (CPT1C) or (CPT1B)

429. transport into the mitochondria (carnitine)
   tetradecanoyl carnitine [cytosol] => tetradecanoyl carnitine [mitochondrion]
   Genes: SLC25A20

430. carnitine transferase
   CoA + tetradecanoyl carnitine => L-Carnitine + Tetradecanoyl-CoA (n-C14:0CoA)  (mitochondrion)
   Genes: CPT2

431. carnitine O-palmitoyltransferase, EC 2.3.1.21
   L-Carnitine + vaccenyl coenzyme A => CoA + Vaccenyl carnitine  (cytosol)
   Genes: (CPT1B) or (CPT1B) or (CPT1B) or (CPT1C) or (CPT1A) or (CPT1B)

432. transport into the mitochondria (carnitine)
   Vaccenyl carnitine [cytosol] => Vaccenyl carnitine [mitochondrion]
   Genes: SLC25A20

433. carnitine transferase
   CoA + Vaccenyl carnitine => L-Carnitine + vaccenyl coenzyme A  (mitochondrion)
   Genes: CPT2

434. Beta oxidation  fatty acid, EC 4.2.1.74
   5 H2O + 5 CoA + 5 NAD+ + 4 FAD + vaccenyl coenzyme A => 5 H+ + 5 NADH + 5 Acetyl-CoA + 4 FADH2 + Octanoyl-CoA (n-C8:0CoA)  (mitochondrion)
   Genes: (ACADS) or (ACADM)
   Note: _5 rounds of beta ox, 1 loss of degree of unsat -> 4 fad oxidized c18:1 -> c8:0 4 step FAO lumped for 2 rounds  also includes EC 1.1.1.35, 1.1.1.211, 1.3.3.6, 4.2.1.17, 4.2.1.74 NJ

435. Palmitoyl-CoA:L-carnitine O-palmitoyltransferase Fatty acid metabolism EC:2.3.1.21
   Malonyl-CoA + L-Carnitine => CoA + Malonyl-Carnitin  (cytosol)
   Evidence: PMID 1735445, 1988962, 2355017, 6361812, 7892212 Closed in the default model.

436. Palmitoyl-CoA:L-carnitine O-palmitoyltransferase Fatty acid metabolism EC:2.3.1.21
   L-Carnitine + linoleic coenzyme A => CoA + linoleic-Carnitine  (cytosol)
   Evidence: PMID 1735445, 1988962, 2355017, 6361812, 7892212 Closed in the default model.

437. Palmitoyl-CoA:L-carnitine O-palmitoyltransferase Fatty acid metabolism EC:2.3.1.21
   L-Carnitine + palmitoleyl-CoA(4-) => CoA + palmitoleoyl-Carnitine  (cytosol)
   Genes: (AI971036.1) or (IDH1) or (IDH2)
   Evidence: PMID 1735445, 1988962, 2355017, 6361812, 7892212 Closed in the default model.

438. EC:2.3.1.21
   L-Carnitine + Octadecenoyl-CoA (n-C18:1CoA) => CoA + L-Oleoylcarnitine  (cytosol)
   Evidence: PMID 1735445, 1988962, 2355017, 6361812, 7892212 Closed in the default model.

Subsystem: Fatty acid oxidation